Valine, leucine, and isoleucine metabolism in Peptoniphilus coxii DNF00729
Subsystem of EMBL GEMs Peptoniphilus coxii DNF00729, a genome-scale metabolic model of Peptoniphilus coxii DNF00729. It holds 7 reactions and 4 genes.
The model file names no subsystems; reactions are grouped by the subsystem or pathway that their identifiers have in BiGG, VMH, KEGG or MetaCyc, so a group may be only a fragment of its pathway.

- H+ + 2 Pyruvate → (S)-2-Acetolactate + CO2 in the cytosol. Acetolactate synthase (EC 2.2.1.6), encoded by WP_068368662.1 or (WP_068368659.1 and WP_068368662.1).
- (R)-2,3-Dihydroxy-3-methylbutanoate + NADP+ ⇌ (S)-2-Acetolactate + H+ + NADPH in the cytosol. Ketol-acid reductoisomerase (2,3-dihydroxy-3-methylbutanoate) (EC 1.1.1.86), encoded by WP_068368656.1.
- (R)-2,3-Dihydroxy-3-methylbutanoate → 3-Methyl-2-oxobutanoate + H2O in the cytosol. Dihydroxy-acid dehydratase (2,3-dihydroxy-3-methylbutanoate) (EC 4.2.1.9), encoded by WP_068368653.1.
- L-Threonine → 2-Oxobutanoate + Ammonium in the cytosol. L-threonine deaminase (EC 4.3.1.19), no gene assigned.
- 2-Oxobutanoate + H+ + Pyruvate → (S)-2-Aceto-2-hydroxybutanoate + CO2 in the cytosol. 2-aceto-2-hydroxybutanoate synthase (EC 2.2.1.6), encoded by WP_068368659.1 and WP_068368662.1.
- (S)-2-Aceto-2-hydroxybutanoate + H+ + NADPH ⇌ (R)-2,3-Dihydroxy-3-methylpentanoate + NADP+ in the cytosol. Ketol-acid reductoisomerase (2-Acetolactate) (EC 1.1.1.86), encoded by WP_068368656.1.
- (R)-2,3-Dihydroxy-3-methylpentanoate → (S)-3-Methyl-2-oxopentanoate + H2O in the cytosol. Dihydroxy-acid dehydratase (2,3-dihydroxy-3-methylpentanoate) (EC 4.2.1.9), encoded by WP_068368653.1.

Genes: WP_068368659.1, WP_068368662.1, WP_068368653.1, WP_068368656.1